Vitamin B6 metabolism in Gemella sanguinis M325
Subsystem of AGORA2 Gemella sanguinis M325, a genome-scale metabolic model of Gemella sanguinis M325, version 2.01. It holds 5 reactions and 4 genes.
Reactions are grouped by the subsystem they have in other AGORA2 strains.

- H2O + O-Phospho-4-hydroxy-L-threonine → 4-Hydroxy-L-threonine + phosphate in the cytoplasm. 4-Hydroxy-L-threonine synthase (EC 4.2.3.1), encoded by g.2335.peg.370. MetaNetX MNXR239.
- D-Erythrose 4-phosphate + H2O + NAD+ ⇌ 4-Phospho-D-erythronate + 2 H+ + NADH in the cytoplasm. Erythrose 4-phosphate dehydrogenase (EC 1.2.1.72), encoded by 562983.3.287.peg or 562983.3.714.peg. MetaNetX MNXR1822.
- ATP + Pyridoxamine → ADP + H+ + Pyridoxamine 5-phosphate in the cytoplasm. Pyridoxamine Kinase (EC 2.7.1.35), encoded by g.2335.peg.472. Rhea 25107; KEGG R02493; MetaNetX MNXR103357.
- ATP + Pyridoxal → ADP + H+ + Pyridoxal 5-phosphate in the cytoplasm. Pyridoxal Kinase (EC 2.7.1.35), encoded by g.2335.peg.472. Rhea 10227; KEGG R00174; MetaNetX MNXR103361.
- ATP + Pyridoxine → ADP + H+ + Pyridoxine 5-phosphate in the cytoplasm. Pyridoxine Kinase (EC 2.7.1.35), encoded by g.2335.peg.472. Rhea 25111; KEGG R01909; MetaNetX MNXR103362.

Genes: g.2335.peg.370, 562983.3.287.peg, 562983.3.714.peg, g.2335.peg.472